2014_05_05_model (marichards/methanococcus): Reactions with no subsystem (part 1 of 2)
Organism: Methanococcus maripaludis S2
216 reactions and 98 genes.

- H + H2O + met-L-ala-L <=> L-Methionine + L-Alanine in the cytosol. aminopeptidase, encoded by fig|267377.1.peg.1204 or fig|267377.1.peg.1444.
- H2O + ala-L-Thr-L <=> L-Alanine + L-Threonine in the cytosol. aminopeptidase, encoded by fig|267377.1.peg.1204 or fig|267377.1.peg.1444.
- H2O + ala-L-glu-L <=> L-Alanine + L-Glutamate in the cytosol. aminopeptidase, encoded by fig|267377.1.peg.1204 or fig|267377.1.peg.1444.
- H2O + L-alanylglycine <=> L-Alanine + Glycine in the cytosol. aminopeptidase (EC 3.4.13.18), encoded by fig|267377.1.peg.1204 or fig|267377.1.peg.1444.
- H2O + gly-asp-L <=> L-Aspartate + Glycine in the cytosol. aminopeptidase (EC 3.4.13.18), encoded by fig|267377.1.peg.1204 or fig|267377.1.peg.1444.
- H2O + Gly-Cys <=> Glycine + L-Cysteine in the cytosol. Gly-Cys aminopeptidase (EC 3.4.11.2), encoded by fig|267377.1.peg.1204 or fig|267377.1.peg.1444.
- H2O + gly-asn-L <=> Glycine + L-Asparagine in the cytosol. aminopeptidase, encoded by fig|267377.1.peg.1204 or fig|267377.1.peg.1444.
- H2O + Gly-Leu <=> Glycine + L-Leucine in the cytosol. Gly-Leu aminopeptidase (EC 3.4.11.2), encoded by fig|267377.1.peg.1204 or fig|267377.1.peg.1444.
- H2O + Gly-Gln <=> Glycine + L-Glutamine in the cytosol. aminopeptidase (EC 3.4.13.18), encoded by fig|267377.1.peg.1204 or fig|267377.1.peg.1444.
- H2O + Gly-Phe <=> Glycine + L-Phenylalanine in the cytosol. Gly-Phe aminopeptidase (EC 3.4.11.2), encoded by fig|267377.1.peg.1204 or fig|267377.1.peg.1444.
- H2O + gly-glu-L <=> Glycine + L-Glutamate in the cytosol. aminopeptidase, encoded by fig|267377.1.peg.1204 or fig|267377.1.peg.1444.
- H2O + Gly-Tyr <=> Glycine + L-Tyrosine in the cytosol. Gly-Try aminopeptidase (EC 3.4.11.2), encoded by fig|267377.1.peg.1204 or fig|267377.1.peg.1444.
- H2O + Gly-Met <=> L-Methionine + Glycine in the cytosol. aminopeptidase (EC 3.4.13.18), encoded by fig|267377.1.peg.1204 or fig|267377.1.peg.1444.
- 2 H + Reduced thioredoxin + Phosphate + Glycine => Oxidized thioredoxin + H2O + NH3 + Acetylphosphate in the cytosol. acetyl-phosphate ammonia:thioredoxin disulfide (EC 1.21.4.2), encoded by unknown gene.
- H2O + 2 ATP + 2 L-Glutamine + Hydrogenobyrinate <=> 2 ADP + PPi + 2 L-Glutamate + Hydrogenobyrinate_diamide in the cytosol. Hydrogenobyrinate  <=> Hydrogenobyrinate a,c diamide, encoded by fig|267377.1.peg.1478 or fig|267377.1.peg.1477 or fig|267377.1.peg.28.
- 2-Oxoglutarate + 4-Hydroxy-L-glutamate <=> L-Glutamate + 4-Hydroxy-2-oxoglutarate in the cytosol. 4-Hydroxy-L-glutamate:2-oxoglutarate aminotransferase (EC 2.6.1.23), encoded by fig|267377.1.peg.1396 or fig|267377.1.peg.1216 or fig|267377.1.peg.1072.
- H2O + Ala-Gln <=> L-Alanine + L-Glutamine in the cytosol. aminopeptidase (EC 3.4.13.18), encoded by fig|267377.1.peg.1204 or fig|267377.1.peg.1444.
- H2O + ala-L-asp-L <=> L-Alanine + L-Aspartate in the cytosol. aminopeptidase (EC 3.4.13.18), encoded by fig|267377.1.peg.1204 or fig|267377.1.peg.1444.
- H2O + Ala-His <=> L-Alanine + L-Histidine in the cytosol. aminopeptidase (EC 3.4.13.18), encoded by fig|267377.1.peg.1204 or fig|267377.1.peg.1444.
- ATP + L-Aspartate + NH3 <=> PPi + AMP + L-Asparagine in the cytosol. Asparagine_biosynthesis_II, encoded by asnB.
- L-Cysteine + sulfoacetaldehyde => H2O + 2-(sulfomethyl)thiazolidine-4-carboxylate in the cytosol. CoM_5, no gene assigned.
- 2-(sulfomethyl)thiazolidine-4-carboxylate => sulfoethylcysteine in the cytosol. CoM_6, no gene assigned.
- H2O + sulfoethylcysteine => NH3 + CoM + Pyruvate in the cytosol. CoM_7, no gene assigned.
- H + CO2 + Acetyl-CoA + Reducedferredoxin <=> CoA + Oxidizedferredoxin + Pyruvate in the cytosol. rxn05938 (EC 1.2.7.1), encoded by fig|267377.1.peg.1504 or fig|267377.1.peg.1502 or fig|267377.1.peg.1505 or fig|267377.1.peg.1507 or fig|267377.1.peg.1503 or fig|267377.1.peg.1506.
- H2O + Oxidizedferredoxin + Formylmethanofuran <=> H + CO2 + Reducedferredoxin + Methanofuran in the cytosol. Formylmethanofuran:(NAD) oxidoreductase (EC 1.2.99.5), encoded by ((fig|267377.1.peg.1249 or fig|267377.1.peg.70) and fig|267377.1.peg.1247) or (fig|267377.1.peg.510 and fig|267377.1.peg.510 and (fig|267377.1.peg.511 or fig|267377.1.peg.512)) or unknown genes and (fig|267377.1.peg.509 or fig|267377.1.peg.1248)).
- H + CO2 + Reducedferredoxin + Succinyl-CoA <=> CoA + 2-Oxoglutarate + Oxidizedferredoxin in the cytosol. 2-oxoglutarate synthase (rev) (EC 1.2.7.3), encoded by fig|267377.1.peg.1687 or (fig|267377.1.peg.1316 or fig|267377.1.peg.305) or (fig|267377.1.peg.306 or fig|267377.1.peg.3) or fig|267377.1.peg.1315.
- Oxidizedferredoxin + CoM-S-S-CoB + 2 H2 => 2 H + Reducedferredoxin + CoM + HTP in the cytosol. HdrABC, no gene assigned.
- 16 H2O [cytosol] + 16 ATP [cytosol] + 8 H [extracellular space] + 8 Reducedferredoxin [cytosol] + N2 [cytosol] <=> 6 H [cytosol] + 16 Phosphate [cytosol] + 16 ADP [cytosol] + 2 NH3 [cytosol] + 8 Oxidizedferredoxin [cytosol] + H2 [cytosol]. Nitrogen_fixation, encoded by nifH or MMP_RS04455 or MMP_RS04460.
- ALCTT + TPP <=> Pyruvate + 2-Hydroxyethyl-ThPP in the cytosol. 2-Acetolactate pyruvate-lyase (carboxylating) (EC 2.2.1.6), encoded by fig|267377.1.peg.651 and fig|267377.1.peg.650.
- 2-Hydroxyethyl-ThPP + 2-Oxobutyrate <=> 2-Aceto-2-hydroxybutanoate + TPP in the cytosol. (S)-2-Aceto-2-hydroxybutanoate pyruvate-lyase (carboxylating) (EC 2.2.1.6), encoded by fig|267377.1.peg.651 and fig|267377.1.peg.650.
- CO2 + Pyruvate + SHCHC => H + 2-Oxoglutarate + Isochorismate in the cytosol. isochorismate:2-oxoglutarate:cyclodienyltransferase(decarboxylating, (EC 2.5.1.64, 4.1.1.71, 4.1.3.-), encoded by unknown gene.
- CO2 + Acetyl-CoA + NADH <=> CoA + NAD + Pyruvate in the cytosol. EC_1.2.1, no gene assigned.
- ATP + AIR + H2CO3 => H + Phosphate + 5'-Phosphoribosyl-4-carboxy-5-aminoimidazole + ADP in the cytosol. NCAIR synthetase and NCAIR mutase, encoded by unknown gene and fig|267377.1.peg.282.
- 1_2-diisohexadecanoyl-sn-glycerol_3-phosphate + CTP <=> CDP-1_2-diisohexadecanoylglycerol + PPi in the cytosol. isohexadecanoyl-phosphatidate cytidylyltransferase (EC 2.7.7.41), encoded by fig|267377.1.peg.1698.
- L-Serine + CDP-1_2-diisohexadecanoylglycerol => H + CMP + Diisohexadecanoylphosphatidylserine in the cytosol. isohexadecanoyl-CDPdiacylglycerol-serine O-phosphatidyltransferase (EC 2.7.8.8), encoded by fig|267377.1.peg.1171.
- NAD + TTP <=> NADP + dTDP in the cytosol. NAD kinase (dTTP) (EC 2.7.1.23), encoded by fig|267377.1.peg.1489.
- Myristoyllipoteichoic_acid_n=24__linked__unsubstituted + 24 UDP-N-acetylglucosamine <=> 24 UDP + Myristoyllipoteichoic_acid_n=24__linked__N-acetyl-D-glucosamine in the cytosol. myristoyl-lipoteichoic acid synthesis (n=24), linked, N-acetylglucosamine substituted (EC 2.7.8.-), encoded by fig|267377.1.peg.1423.
- H + CoA + ATP + fa3 => PPi + AMP + Iso C150 CoA C36H60N7O17P3S1 in the cytosol. FACOAL150(ISO) (EC 6.2.1.3), encoded by fig|267377.1.peg.566.
- ATP + NH3 + Undecaprenyl-diphospho-N-acetylmuramoyl-N-acetylglucosamine-L-ala-D-glu-meso-2-6-diaminopimeloyl-D-ala-D-ala => H + Phosphate + ADP + Undecaprenyl-diphospho-N-acetylmuramoyl-N-acetylglucosamine-L-alanyl-D-glutaminyl-meso-2_6-diaminopimeloyl-D-alanyl-D-alanine in the cytosol. Undecaprenyl-diphospho-N-acetylmuramoyl-(N-acetylglucosamine)- (EC 6.3.1.2), encoded by fig|267377.1.peg.1206.
- => Protein_biosynthesis in the cytosol. Protein biosynthesis, encoded by unknown genes and fig|267377.1.peg.1060 and unknown gene and fig|267377.1.peg.326 and unknown gene and fig|267377.1.peg.946 and unknown genes and fig|267377.1.peg.575 and unknown gene and fig|267377.1.peg.397 and unknown gene and fig|267377.1.peg.1592 and unknown genes and fig|267377.1.peg.1255 and unknown genes and fig|267377.1.peg.1011 and unknown genes and fig|267377.1.peg.1026 and fig|267377.1.peg.1474 and fig|267377.1.peg.697 and unknown genes and fig|267377.1.peg.1510 and unknown genes and fig|267377.1.peg.263 and unknown gene and fig|267377.1.peg.1614 and unknown gene and fig|267377.1.peg.584 and fig|267377.1.peg.1496 and unknown gene and fig|267377.1.peg.414 and unknown genes and fig|267377.1.peg.1616 and unknown genes.
- 24 UDP-N-acetylglucosamine + Anteisoheptadecanoyllipoteichoic_acid_n=24__linked__unsubstituted <=> 24 UDP + Anteisoheptadecanoyllipoteichoic_acid_n=24__linked__N-acetyl-D-glucosamine in the cytosol. anteisoheptadecanoyl-lipoteichoic acid synthesis (n=24), linked, N-acetylglucosamine substituted (EC 2.7.8.-), encoded by fig|267377.1.peg.1423.
- H + ALCTT => CO2 + ACTN in the cytosol. 2-Acetolactate carboxy-lyase (EC 4.1.1.5), encoded by fig|267377.1.peg.613.
- => DNA_replication in the cytosol. DNA replication, encoded by (fig|267377.1.peg.402 or fig|267377.1.peg.1397) and unknown genes and fig|267377.1.peg.1516 and unknown genes and fig|267377.1.peg.594 and unknown gene and fig|267377.1.peg.956 and unknown genes and fig|267377.1.peg.1286 and fig|267377.1.peg.970.
- Ubiquinone-8 + FADH2 => FAD + Ubiquinol-8 in the cytosol. succinate dehyrdogenase, encoded by fig|267377.1.peg.1277 and fig|267377.1.peg.1067.
- CTP + 1_2-ditetradec-7-enoyl-sn-glycerol_3-phosphate <=> PPi + CDP-1_2-ditetradec-7-enoylglycerol in the cytosol. CDP-diacylglycerol synthetase (n-C14:1) (EC 2.7.7.41), encoded by fig|267377.1.peg.1698.
- L-Serine + CDP-1_2-ditetradec-7-enoylglycerol => H + CMP + phosphatidylserine_ditetradec-7-enoyl in the cytosol. Phosphatidylserine syntase (n-C14:1) (EC 2.7.8.8), encoded by fig|267377.1.peg.1171.
- ALCTT <=> 2-Oxo-3-hydroxyisovalerate in the cytosol. 2-Acetolactate methylmutase (EC 5.4.99.3), encoded by fig|267377.1.peg.654.
- CTP + 1_2-dihexadecanoyl-sn-glycerol_3-phosphate <=> PPi + CDP-1_2-dihexadecanoylglycerol in the cytosol. CDP-diacylglycerol synthetase (n-C16:0) (EC 2.7.7.41), encoded by fig|267377.1.peg.1698.
- L-Serine + CDP-1_2-dihexadecanoylglycerol => H + CMP + phosphatidylserine_dihexadecanoyl in the cytosol. Phosphatidylserine syntase (n-C16:0) (EC 2.7.8.8), encoded by fig|267377.1.peg.1171.
- CTP + 1_2-dioctadec-11-enoyl-sn-glycerol_3-phosphate <=> PPi + CDP-1_2-dioctadec-11-enoylglycerol in the cytosol. CDP-diacylglycerol synthetase (n-C18:1) (EC 2.7.7.41), encoded by fig|267377.1.peg.1698.
- L-Serine + CDP-1_2-dioctadec-11-enoylglycerol => H + CMP + phosphatidylserine_dioctadec-11-enoyl in the cytosol. Phosphatidylserine syntase (n-C18:1) (EC 2.7.8.8), encoded by fig|267377.1.peg.1171.
- 24 UDP-N-acetylglucosamine + Isohexadecanoyllipoteichoic_acid_n=24__linked__unsubstituted <=> 24 UDP + Isohexadecanoyllipoteichoic_acid_n=24__linked__N-acetyl-D-glucosamine in the cytosol. isohexadecanoyl-lipoteichoic acid synthesis (n=24), linked, N-acetylglucosamine substituted (EC 2.7.8.-), encoded by fig|267377.1.peg.1423.
- 24 UDP-N-acetylglucosamine + Stearoyllipoteichoic_acid_n=24__linked__unsubstituted <=> 24 UDP + Stearoyllipoteichoic_acid_n=24__linked__N-acetyl-D-glucosamine in the cytosol. stearoyl-lipoteichoic acid synthesis (n=24), linked, N-acetylglucosamine substituted (EC 2.7.8.-), encoded by fig|267377.1.peg.1423.
- H + CoA + ATP + fa6 => PPi + AMP + Iso C160 CoA C37H62N7O17P3S1 in the cytosol. FACOAL160(ISO) (EC 6.2.1.3), encoded by fig|267377.1.peg.566.
- NAD + Dihydrolipoamide <=> H + NADH + Lipoamide in the cytosol. Dihydrolipoamide:NAD+ oxidoreductase (EC 1.8.1.4), encoded by fig|267377.1.peg.1332.
- Reduced thioredoxin + H2O2 => Oxidized thioredoxin + 2 H2O in the cytosol. hydrogen peroxide reductase (thioredoxin) (EC 1.11.1.-), encoded by fig|267377.1.peg.1635 or fig|267377.1.peg.958.
- CTP + 1_2-diisotetradecanoyl-sn-glycerol_3-phosphate <=> PPi + CDP-1_2-diisotetradecanoylglycerol in the cytosol. isotetradecanoyl-phosphatidate cytidylyltransferase (EC 2.7.7.41), encoded by fig|267377.1.peg.1698.
- L-Serine + CDP-1_2-diisotetradecanoylglycerol => H + CMP + Diisotetradecanoylphosphatidylserine in the cytosol. isotetradecanoyl-CDPdiacylglycerol-serine O-phosphatidyltransferase (EC 2.7.8.8), encoded by fig|267377.1.peg.1171.
- => RNA_transcription in the cytosol. RNA transcription, encoded by unknown genes and fig|267377.1.peg.1526 and unknown genes and fig|267377.1.peg.323.
- H + CoA + ATP + fa11 => PPi + AMP + Iso C170 CoA C38H64N7O17P3S1 in the cytosol. FACOAL170(ISO) (EC 6.2.1.3), encoded by fig|267377.1.peg.566.
- Iso C170 CoA C38H64N7O17P3S1 + 1-isoheptadecanoyl-sn-glycerol_3-phosphate => CoA + 1_2-diisoheptadecanoyl-sn-glycerol_3-phosphate in the cytosol. isoheptadecanoyl-1-acylglycerol-3-phosphate O-acyltransferase (EC 2.3.1.51), encoded by unknown gene.
- CTP + 1_2-diisoheptadecanoyl-sn-glycerol_3-phosphate <=> PPi + CDP-1_2-diisoheptadecanoylglycerol in the cytosol. isoheptadecanoyl-phosphatidate cytidylyltransferase (EC 2.7.7.41), encoded by fig|267377.1.peg.1698.
- L-Serine + CDP-1_2-diisoheptadecanoylglycerol => H + CMP + Diisoheptadecanoylphosphatidylserine in the cytosol. isoheptadecanoyl-CDPdiacylglycerol-serine O-phosphatidyltransferase (EC 2.7.8.8), encoded by fig|267377.1.peg.1171.
- 2 H + Diisoheptadecanoylphosphatidylserine => CO2 + Diisoheptadecanoylphosphatidylethanolamine in the cytosol. isoheptadecanoyl-phosphatidylserine decarboxylase (EC 4.1.1.65), encoded by unknown gene.
- CDP-1_2-diisoheptadecanoylglycerol + Glycerol-3-phosphate => CMP + Diisoheptadecanoylphosphatidylglycerophosphate in the cytosol. isoheptadecanoyl-CDPdiacylglycerol:sn-glycerol-3-phosphate 3-phosphatidyltransferase (EC 2.7.8.5), encoded by unknown gene.
- H2O + Diisoheptadecanoylphosphatidylglycerophosphate => H + Phosphate + Diisoheptadecanoylphosphatidylglycerol in the cytosol. isoheptadecanoyl-Phosphatidylglycerophosphate phosphohydrolase (EC 3.1.3.27), encoded by fig|267377.1.peg.1631.
- 2 Diisoheptadecanoylphosphatidylglycerol => Glycerol + Isoheptadecanoylcardiolipin_B._subtilis in the cytosol. isoheptadecanoyl-cardiolipin synthase, encoded by unknown gene.
- Iso C170 CoA C38H64N7O17P3S1 + Glycerol-3-phosphate => CoA + 1-isoheptadecanoyl-sn-glycerol_3-phosphate in the cytosol. isoheptadecanoyl-glycerol-3-phosphate O-acyltransferase (EC 2.3.1.15), encoded by unknown gene.
- CTP + 1_2-ditetradecanoyl-sn-glycerol_3-phosphate <=> PPi + CDP-1_2-ditetradecanoylglycerol in the cytosol. CDP-diacylglycerol synthetase (n-C14:0) (EC 2.7.7.41), encoded by fig|267377.1.peg.1698.
- L-Serine + CDP-1_2-ditetradecanoylglycerol => H + CMP + phosphatidylserine_ditetradecanoyl in the cytosol. Phosphatidylserine syntase (n-C14:0) (EC 2.7.8.8), encoded by fig|267377.1.peg.1171.
- H + CoA + ATP + fa1 => PPi + AMP + Iso C140 CoA C35H58N7O17P3S1 in the cytosol. FACOAL140(ISO) (EC 6.2.1.3), encoded by fig|267377.1.peg.566.
- H + CoA + ATP + fa4 => PPi + AMP + Anteiso C150 CoA C36H60N7O17P3S1 in the cytosol. FACOAL150(anteiso) (EC 6.2.1.3), encoded by fig|267377.1.peg.566.
- CTP + 1_2-diisopentadecanoyl-sn-glycerol_3-phosphate <=> PPi + CDP-1_2-diisopentadecanoylglycerol in the cytosol. isopentadecanoyl-phosphatidate cytidylyltransferase (EC 2.7.7.41), encoded by fig|267377.1.peg.1698.
- L-Serine + CDP-1_2-diisopentadecanoylglycerol => H + CMP + Diisopentadecanoylphosphatidylserine in the cytosol. isopentadecanoyl-CDPdiacylglycerol-serine O-phosphatidyltransferase (EC 2.7.8.8), encoded by fig|267377.1.peg.1171.
- 24 UDP-N-acetylglucosamine + Palmitoyllipoteichoic_acid_n=24__linked__unsubstituted <=> 24 UDP + Palmitoyllipoteichoic_acid_n=24__linked__N-acetyl-D-glucosamine in the cytosol. palmitoyl-lipoteichoic acid synthesis (n=24), linked, N-acetylglucosamine substituted (EC 2.7.8.-), encoded by fig|267377.1.peg.1423.
- 24 UDP-N-acetylglucosamine + Isotetradecanoyllipoteichoic_acid_n=24__linked__unsubstituted <=> 24 UDP + Isotetradecanoyllipoteichoic_acid_n=24__linked__N-acetyl-D-glucosamine in the cytosol. isotetradecanoyl-lipoteichoic acid synthesis (n=24), linked, N-acetylglucosamine substituted (EC 2.7.8.-), encoded by fig|267377.1.peg.1423.
- H + CoA + ATP + fa12 => PPi + AMP + Anteiso C170 CoA C38H64N7O17P3S1 in the cytosol. FACOAL170(anteiso) (EC 6.2.1.3), encoded by fig|267377.1.peg.566.
- Anteiso C170 CoA C38H64N7O17P3S1 + 1-anteisoheptadecanoyl-sn-glycerol_3-phosphate => CoA + 1_2-dianteisoheptadecanoyl-sn-glycerol_3-phosphate in the cytosol. anteisoheptadecanoyl-1-acylglycerol-3-phosphate O-acyltransferase (EC 2.3.1.51), encoded by unknown gene.
- CTP + 1_2-dianteisoheptadecanoyl-sn-glycerol_3-phosphate <=> PPi + CDP-1_2-dianteisoheptadecanoylglycerol in the cytosol. anteisoheptadecanoyl-phosphatidate cytidylyltransferase (EC 2.7.7.41), encoded by fig|267377.1.peg.1698.
- L-Serine + CDP-1_2-dianteisoheptadecanoylglycerol => H + CMP + Dianteisoheptadecanoylphosphatidylserine in the cytosol. anteisoheptadecanoyl-CDPdiacylglycerol-serine O-phosphatidyltransferase (EC 2.7.8.8), encoded by fig|267377.1.peg.1171.
- 2 H + Dianteisoheptadecanoylphosphatidylserine => CO2 + Dianteisoheptadecanoylphosphatidylethanolamine in the cytosol. anteisoheptadecanoyl-phosphatidylserine decarboxylase (EC 4.1.1.65), encoded by unknown gene.
- CDP-1_2-dianteisoheptadecanoylglycerol + Glycerol-3-phosphate => CMP + Dianteisoheptadecanoylphosphatidylglycerophosphate in the cytosol. anteisoheptadecanoyl-CDPdiacylglycerol:sn-glycerol-3-phosphate 3-phosphatidyltransferase (EC 2.7.8.5), encoded by unknown gene.
- H2O + Dianteisoheptadecanoylphosphatidylglycerophosphate => H + Phosphate + Dianteisoheptadecanoylphosphatidylglycerol in the cytosol. anteisoheptadecanoyl-Phosphatidylglycerophosphate phosphohydrolase (EC 3.1.3.27), encoded by fig|267377.1.peg.1631.
- 2 Dianteisoheptadecanoylphosphatidylglycerol => Glycerol + Anteisoheptadecanoylcardiolipin_B._subtilis in the cytosol. anteisoheptadecanoyl-cardiolipin synthase, encoded by unknown gene.
- Anteiso C170 CoA C38H64N7O17P3S1 + Glycerol-3-phosphate => CoA + 1-anteisoheptadecanoyl-sn-glycerol_3-phosphate in the cytosol. anteisoheptadecanoyl-glycerol-3-phosphate O-acyltransferase (EC 2.3.1.15), encoded by unknown gene.
- 24 UDP-N-acetylglucosamine + Isoheptadecanoyllipoteichoic_acid_n=24__linked__unsubstituted <=> 24 UDP + Isoheptadecanoyllipoteichoic_acid_n=24__linked__N-acetyl-D-glucosamine in the cytosol. isoheptadecanoyl-lipoteichoic acid synthesis (n=24), linked, N-acetylglucosamine substituted (EC 2.7.8.-), encoded by fig|267377.1.peg.1423.
- ATP + NH3 + Undecaprenyl-diphospho-N-acetylmuramoyl-N-acetylglucosamine-L-alanyl-D-glutamyl-L-lysyl-D-alanyl-D-alanine => H + Phosphate + ADP + Undecaprenyl-diphospho-N-acetylmuramoyl-N-acetylglucosamine-L-alanyl-D-glutaminyl-L-lysyl-D-alanyl-D-alanine in the cytosol. Undecaprenyl-diphospho-N-acetylmuramoyl-(N-acetylglucosamine)- (EC 6.3.1.2), encoded by fig|267377.1.peg.1206.
- H + Phosphate + Glycogen <=> Glucose-1-phosphate + glycogenn-1 in the cytosol. cpd00155 phosphorylase, encoded by fig|267377.1.peg.1220.
- H2O + gly-pro-L => H + Glycine + L-Proline in the cytosol. aminopeptidase, encoded by fig|267377.1.peg.1204 or fig|267377.1.peg.1444.
- H2O + Ala-Leu => L-Alanine + L-Leucine in the cytosol. aminopeptidase (EC 3.4.13.18), encoded by fig|267377.1.peg.1204 or fig|267377.1.peg.1444.
- CTP + 1_2-didodecanoyl-sn-glycerol_3-phosphate <=> PPi + CDP-1_2-didodecanoylglycerol in the cytosol. CDP-diacylglycerol synthetase (n-C12:0) (EC 2.7.7.41), encoded by fig|267377.1.peg.1698.
- L-Serine + CDP-1_2-didodecanoylglycerol => H + CMP + phosphatidylserine_didodecanoyl in the cytosol. Phosphatidylserine syntase (n-C12:0) (EC 2.7.8.8), encoded by fig|267377.1.peg.1171.
- H + CoA + ATP + octadecenoate => PPi + AMP + Octadecenoyl-CoA in the cytosol. fatty-acid--CoA ligase (octadecenoate), encoded by fig|267377.1.peg.566.
- 8 CoA + 8 H2O + 8 NAD + 7 O2 + Octadecenoyl-CoA => 8 H + 9 Acetyl-CoA + 8 NADH + 7 H2O2 in the cytosol. Fatty acid oxidation (double bond on odd num. carbon), peroxisomal, encoded by unknown gene.
- 17 H + Acetyl-CoA + 12 NADPH + 6 Malonyl-CoA => 6 CO2 + 7 CoA + 5 H2O + 12 NADP + Myristic_acid in the cytosol. b-ketoacyl synthetase (n-C14:0), encoded by unknown gene.
- 3 H + 2 NADPH + Myristic_acid + Malonyl-CoA => CO2 + CoA + H2O + 2 NADP + Palmitate in the cytosol. fatty acid synthase (n-C16:0), encoded by unknown gene.
- 3 H + 2 NADPH + Palmitate + Malonyl-CoA => CO2 + CoA + H2O + 2 NADP + Octadecanoate (n-C18:0) in the cytosol. fatty acid synthase (n-C18:0), encoded by unknown gene.
- H + Octadecanoate (n-C18:0) + Glycerol-3-phosphate => H2O + 2-octadecanoyl-sn-glycerol_3-phosphate in the cytosol. Lysophospholipase L2 (2-acylglycerophosphotidate, n-C18:0) (EC 3.1.1.5), encoded by unknown gene.
- H + Octadecanoate (n-C18:0) + 2-octadecanoyl-sn-glycerol_3-phosphate => H2O + 1_2-dioctadecanoyl-sn-glycerol_3-phosphate in the cytosol. Phospholipase A1 (phosphatidate, n-C18:0) (periplasm) (EC 3.1.1.32), encoded by fig|267377.1.peg.276.
- CTP + 1_2-dioctadecanoyl-sn-glycerol_3-phosphate <=> PPi + CDP-1_2-dioctadecanoylglycerol in the cytosol. CDP-diacylglycerol synthetase (n-C18:0) (EC 2.7.7.41), encoded by fig|267377.1.peg.1698.
- L-Serine + CDP-1_2-dioctadecanoylglycerol => H + CMP + phosphatidylserine_dioctadecanoyl in the cytosol. Phosphatidylserine syntase (n-C18:0) (EC 2.7.8.8), encoded by fig|267377.1.peg.1171.
- 2 H + phosphatidylserine_dioctadecanoyl => CO2 + phosphatidylethanolamine_dioctadecanoyl in the cytosol. Phosphatidylserine decarboxylase (n-C18:0) (EC 4.1.1.65), encoded by unknown gene.